One subsystem of EMBL GEMs Acetonema longum DSM 6540, a genome-scale metabolic model of Acetonema longum DSM 6540: 8 reactions and 14 genes.
The model file names no subsystems; reactions are grouped by the subsystem or pathway that their identifiers have in BiGG, VMH, KEGG or MetaCyc, so a group may be only a fragment of its pathway.

1. Glycerate kinase, EC 2.7.1.31
   ATP + (R)-Glycerate → D-Glycerate 2-phosphate + ADP + H+  (cytosol)
   Genes: WP_004098286.1

2. Phosphoglycerate dehydrogenase, EC 1.1.1.95
   3-Phospho-D-glycerate + NAD+ → 3-Phosphohydroxypyruvate + H+ + NADH  (cytosol)
   Genes: WP_004092051.1 or WP_004093833.1 or WP_004097881.1 or WP_004099587.1

3. Phosphoserine transaminase, EC 2.6.1.52
   3-Phosphohydroxypyruvate + L-Glutamate → 2-Oxoglutarate + O-Phospho-L-serine  (cytosol)
   Genes: WP_004093143.1

4. Phosphoserine phosphatase (L-serine), EC 3.1.3.3
   H2O + O-Phospho-L-serine → Phosphate + L-Serine  (cytosol)
   Genes: WP_004099879.1

5. Glycine hydroxymethyltransferase, reversible, EC 2.1.2.1
   L-Serine + 5,6,7,8-Tetrahydrofolate ⇌ Glycine + H2O + 5,10-Methylenetetrahydrofolate  (cytosol)
   Genes: WP_004573248.1

6. Glycine C-acetyltransferase, EC 2.3.1.37
   Acetyl-CoA + Glycine ⇌ L-2-Amino-3-oxobutanoate + CoA  (cytosol)
   Genes: WP_004095789.1

7. L-serine deaminase, EC 4.3.1.19
   L-Serine → Ammonium + Pyruvate  (cytosol)
   Genes: WP_004094253.1 or WP_004097497.1 or (WP_004097503.1 and WP_004097505.1)

8. L-threonine dehydrogenase, EC 1.1.1.103
   NAD+ + L-Threonine → L-2-Amino-3-oxobutanoate + H+ + NADH  (cytosol)
   Genes: WP_004095673.1

Genes: WP_004573248.1, WP_004095789.1, WP_004098286.1, WP_004092051.1, WP_004093833.1, WP_004097881.1, WP_004099587.1, WP_004093143.1, WP_004099879.1, WP_004094253.1, WP_004097497.1, WP_004097503.1, WP_004097505.1, WP_004095673.1

Subsystem: Glycine and Serine Metabolism